One subsystem of EMBL GEMs Pseudomonas massiliensis CB1, a genome-scale metabolic model of Pseudomonas massiliensis CB1: 9 reactions and 7 genes.
The model file names no subsystems; reactions are grouped by the subsystem or pathway that their identifiers have in BiGG, VMH, KEGG or MetaCyc, so a group may be only a fragment of its pathway.

reaction | equation | compartment | EC | gene rule | PMID
4-(2-Aminoethyl)-1,2-benzenediol:oxygen oxidoreductase(deaminating)(flavin-containing) | Dopamine + H2O + O2 => 3,4-Dihydroxyphenylacetaldehyde + Hydrogen peroxide + Ammonium | periplasm | 1.4.99.4 | WP_040260890.1 | -
GLYCL 2 | CO2 + 5,10-Methylenetetrahydrofolate + Nicotinamide adenine dinucleotide - reduced + Ammonium => Glycine + Nicotinamide adenine dinucleotide + 5,6,7,8-Tetrahydrofolate | cytosol | 2.1.2.10 | WP_040260237.1 or WP_040261237.1 | -
Carboxylic acid dissociation | CO2 + H2O <=> Carbonic acid | cytosol | - | WP_040260469.1 or WP_040260470.1 | -
Nitric oxide dioxygenase | Nicotinamide adenine dinucleotide - reduced + 2 Nitric oxide + 2 O2 => H+ + Nicotinamide adenine dinucleotide + 2 Nitrate | cytosol | 1.14.12.17 | WP_040261205.1 | -
Ferredoxin-nitrate reductase | 2 H+ + Nitrate + 2 Reduced ferredoxin => H2O + Nitrite + 2 Oxidized ferredoxin | cytosol | 1.7.7.2 | WP_040262227.1 | -
Nitric oxide dioxygenase | Nicotinamide adenine dinucleotide phosphate - reduced + 2 Nitric oxide + 2 O2 => H+ + Nicotinamide adenine dinucleotide phosphate + 2 Nitrate | cytosol | 1.14.12.17 | WP_040261205.1 | -
Nitrite Reductase (Menaquinole-8, periplasm) | 3 Menaquinol 8 [cytosol] + 2 H+ [periplasm] + Nitrite [periplasm] => 3 Menaquinone 8 [cytosol] + 2 H2O [periplasm] + Ammonium [periplasm] | several | - | - | -
Phenethylamine oxidase | H2O + O2 + Phenethylamine => Hydrogen peroxide + Ammonium + Phenylacetaldehyde | periplasm | 1.4.3.6 | WP_040260890.1 | -
Tyramine:oxygen oxidoreductase(deaminating)(flavin-containing) (periplasm) | H2O + O2 + Tyramine => 4-Hydroxyphenylacetaldehyde + Hydrogen peroxide + Ammonium | periplasm | 1.4.99.4 | WP_040260890.1 | -

Genes: WP_040260890.1, WP_040260237.1, WP_040261237.1, WP_040260469.1, WP_040260470.1, WP_040262227.1, WP_040261205.1

Subsystem: Nitrogen metabolism